One subsystem of Model Exported from COBRA Toolbox (emilpaulitz/PCM), a genome-scale metabolic model of an organism or community that the file does not name: 55 reactions and 25 genes.

1. (S)-malate:NAD+ oxidoreductase (decarboxylating), EC 1.1.1.38, 1.1.1.39
   Malate + NAD+ + 0.447799 prot_standard → NADH + Pyruvate + CO2, carbon dioxide  (chloroplast)
   Note: Imported from aragem model, gpr from Uniprot

2. RuBisCO, EC 4.1.1.39
   H2O, water + Ribulose 1,5-bisphosphate + CO2, carbon dioxide + 1.14905 prot_G00238 + 3.58774 prot_O03042 → 2 H+, proton + 2 3-Phosphoglycerate + rubisco carboxylation/oxygenation constraint  (chloroplast)
   Genes: ATTsu_0_1G59890 and AtCg00490

3. (S)-malate:NADP+ oxidoreductase (reversible), EC 1.1.1.82
   NADPH + Oxaloacetate + H+, proton + 0.00736568 prot_G01212 → NADP+ + Malate  (chloroplast)
   Genes: ATTsu_0_5G57140

4. (S)-Malate:NADP+ oxidoreductase(oxaloacetate-decarboxylating), EC 1.1.1.40
   NADP+ + Malate + 0.00354205 prot_G00175 → NADPH + Pyruvate + CO2, carbon dioxide  (chloroplast)
   Genes: ATTsu_0_1G71890

5. RuBisCO, EC 4.1.1.39
   H2O, water + Ribulose 1,5-bisphosphate + CO2, carbon dioxide + 1.15244 prot_G01456 + 3.58774 prot_O03042 → 2 H+, proton + 2 3-Phosphoglycerate + rubisco carboxylation/oxygenation constraint  (chloroplast)
   Genes: ATTsu_0_5G38060 and AtCg00490

6. phosphate:oxaloacetate carboxy-lyase (adding phosphate;phosphoenolpyruvate-forming), EC 4.1.1.31
   Orthophosphate + Oxaloacetate + H+, proton + 0.447799 prot_standard → H2O, water + Phosphoenolpyruvate + CO2, carbon dioxide  (chloroplast)
   Note: Imported from aragem model, gpr from Uniprot

7. D-Fructose-1,6-bisphosphate 1-phosphohydrolase, EC 3.1.3.11
   H2O, water + Fructose 1,6-bisphosphate + 4.18033 prot_G00821 → Orthophosphate + 2 H+, proton + D-Fructose 6-phosphate  (chloroplast)
   Genes: ATTsu_0_3G49730

8. D-glyceraldehyde-3-phosphate:NAD+ oxidoreductase (phosphorylating) (reversible), EC 1.2.1.12, 1.2.1.59
   NADH + H+, proton + 3-Phospho-D-glyceroyl phosphate + 0.140667 prot_G00037 → Orthophosphate + Glyceraldehyde 3-phosphate + NAD+  (chloroplast)
   Genes: ATTsu_0_1G25060

9. D-glyceraldehyde-3-phosphate aldose-ketose-isomerase, EC 5.3.1.1
   Glyceraldehyde 3-phosphate + 0.00227774 prot_G00432 → glycerone phosphate  (chloroplast)
   Genes: ATTsu_0_2G21050

10. D-glyceraldehyde-3-phosphate aldose-ketose-isomerase (reversible), EC 5.3.1.1
   glycerone phosphate + 0.00711163 prot_G00432 → Glyceraldehyde 3-phosphate  (chloroplast)
   Genes: ATTsu_0_2G21050

11. D-glyceraldehyde-3-phosphate:NAD+ oxidoreductase (phosphorylating), EC 1.2.1.12, 1.2.1.59
   Orthophosphate + Glyceraldehyde 3-phosphate + NAD+ + 0.0862292 prot_G00037 → NADH + H+, proton + 3-Phospho-D-glyceroyl phosphate  (chloroplast)
   Genes: ATTsu_0_1G25060

12. D-glyceraldehyde-3-phosphate:NAD+ oxidoreductase (phosphorylating) (reversible), EC 1.2.1.12, 1.2.1.59
   NADH + H+, proton + 3-Phospho-D-glyceroyl phosphate + 0.140373 prot_G00100 → Orthophosphate + Glyceraldehyde 3-phosphate + NAD+  (chloroplast)
   Genes: ATTsu_0_1G71670

13. D-glyceraldehyde-3-phosphate:NAD+ oxidoreductase (phosphorylating), EC 1.2.1.12, 1.2.1.59
   Orthophosphate + Glyceraldehyde 3-phosphate + NAD+ + 0.0860486 prot_G00100 → NADH + H+, proton + 3-Phospho-D-glyceroyl phosphate  (chloroplast)
   Genes: ATTsu_0_1G71670

14. D-glyceraldehyde-3-phosphate:NADP+ oxidoreductase (phosphorylating), EC 1.2.1.13, 1.2.1.59
   NADPH + H+, proton + 3-Phospho-D-glyceroyl phosphate + 0.0234215 prot_G00926 → NADP+ + Orthophosphate + Glyceraldehyde 3-phosphate  (chloroplast)
   Genes: ATTsu_0_3G35650

15. D-Fructose 6-phosphate:D-glyceraldehyde-3-phosphate glycolaldehyde transferase, EC 2.2.1.1
   D-Fructose 6-phosphate + Glyceraldehyde 3-phosphate + 0.173234 prot_G00593 → 2 H+, proton + Xylulose 5-phosphate + Erythrose 4-phosphate  (chloroplast)
   Genes: ATTsu_0_2G44480

16. D-glyceraldehyde-3-phosphate:NADP+ oxidoreductase (phosphorylating), EC 1.2.1.13, 1.2.1.59
   NADPH + H+, proton + 3-Phospho-D-glyceroyl phosphate + 0.0236224 prot_G00379 + 0.0262377 prot_G00381 → NADP+ + Orthophosphate + Glyceraldehyde 3-phosphate  (chloroplast)
   Genes: ATTsu_0_1G21790 and ATTsu_0_1G42230

17. D-Fructose 6-phosphate:D-glyceraldehyde-3-phosphate glycolaldehyde transferase, EC 2.2.1.1
   D-Fructose 6-phosphate + Glyceraldehyde 3-phosphate + 0.173354 prot_G00820 → 2 H+, proton + Xylulose 5-phosphate + Erythrose 4-phosphate  (chloroplast)
   Genes: ATTsu_0_3G55980

18. D-glyceraldehyde-3-phosphate:NADP+ oxidoreductase (phosphorylating), EC 1.2.1.13, 1.2.1.59
   NADPH + H+, proton + 3-Phospho-D-glyceroyl phosphate + 0.0236224 prot_G00379 + 0.0234215 prot_G00926 → NADP+ + Orthophosphate + Glyceraldehyde 3-phosphate  (chloroplast)
   Genes: ATTsu_0_1G21790 and ATTsu_0_3G35650

19. D-fructose-1,6-bisphosphate D-glyceraldehyde-3-phosphate-lyase (glycerone-phosphate-forming) (reversible), EC 4.1.2.13
   4 H+, proton + glycerone phosphate + Glyceraldehyde 3-phosphate + 1.22417 prot_G00497 → Fructose 1,6-bisphosphate  (chloroplast)
   Genes: ATTsu_0_2G10150

20. D-fructose-1,6-bisphosphate D-glyceraldehyde-3-phosphate-lyase (glycerone-phosphate-forming), EC 4.1.2.13
   Fructose 1,6-bisphosphate + 0.151835 prot_G00497 → 4 H+, proton + glycerone phosphate + Glyceraldehyde 3-phosphate  (chloroplast)
   Genes: ATTsu_0_2G10150

21. D-glyceraldehyde-3-phosphate:NADP+ oxidoreductase (phosphorylating), EC 1.2.1.13, 1.2.1.59
   NADPH + H+, proton + 3-Phospho-D-glyceroyl phosphate + 0.0262377 prot_G00381 + 0.0234215 prot_G00926 → NADP+ + Orthophosphate + Glyceraldehyde 3-phosphate  (chloroplast)
   Genes: ATTsu_0_1G42230 and ATTsu_0_3G35650

22. D-fructose-1,6-bisphosphate D-glyceraldehyde-3-phosphate-lyase (glycerone-phosphate-forming) (reversible), EC 4.1.2.13
   4 H+, proton + glycerone phosphate + Glyceraldehyde 3-phosphate + 1.24014 prot_G00603 → Fructose 1,6-bisphosphate  (chloroplast)
   Genes: ATTsu_0_2G21220

23. D-fructose-1,6-bisphosphate D-glyceraldehyde-3-phosphate-lyase (glycerone-phosphate-forming), EC 4.1.2.13
   Fructose 1,6-bisphosphate + 0.153816 prot_G00603 → 4 H+, proton + glycerone phosphate + Glyceraldehyde 3-phosphate  (chloroplast)
   Genes: ATTsu_0_2G21220

24. D-Fructose 6-phosphate:D-glyceraldehyde-3-phosphate glycolaldehyde transferase (reversible), EC 2.2.1.1
   2 H+, proton + Xylulose 5-phosphate + Erythrose 4-phosphate + 0.173234 prot_G00593 → D-Fructose 6-phosphate + Glyceraldehyde 3-phosphate  (chloroplast)
   Genes: ATTsu_0_2G44480

25. D-fructose-1,6-bisphosphate D-glyceraldehyde-3-phosphate-lyase (glycerone-phosphate-forming) (reversible), EC 4.1.2.13
   4 H+, proton + glycerone phosphate + Glyceraldehyde 3-phosphate + 1.24274 prot_G01191 → Fructose 1,6-bisphosphate  (chloroplast)
   Genes: ATTsu_0_4G46170

26. D-fructose-1,6-bisphosphate D-glyceraldehyde-3-phosphate-lyase (glycerone-phosphate-forming), EC 4.1.2.13
   Fructose 1,6-bisphosphate + 0.154139 prot_G01191 → 4 H+, proton + glycerone phosphate + Glyceraldehyde 3-phosphate  (chloroplast)
   Genes: ATTsu_0_4G46170

27. D-Fructose 6-phosphate:D-glyceraldehyde-3-phosphate glycolaldehyde transferase (reversible), EC 2.2.1.1
   2 H+, proton + Xylulose 5-phosphate + Erythrose 4-phosphate + 0.173354 prot_G00820 → D-Fructose 6-phosphate + Glyceraldehyde 3-phosphate  (chloroplast)
   Genes: ATTsu_0_3G55980

28. D-xylulose-5-phosphate:thiamin diphosphate glycolaldehydetransferase; (reversible), EC 2.2.1.1
   Glyceraldehyde 3-phosphate + alpha,beta-Dihydroxyethyl-TPP + 0.173234 prot_G00593 → ThPP, Thiamine pyrophosphate + 2 H+, proton + Xylulose 5-phosphate  (chloroplast)
   Genes: ATTsu_0_2G44480

29. D-xylulose-5-phosphate:thiamin diphosphate glycolaldehydetransferase;, EC 2.2.1.1
   ThPP, Thiamine pyrophosphate + 2 H+, proton + Xylulose 5-phosphate + 0.173234 prot_G00593 → Glyceraldehyde 3-phosphate + alpha,beta-Dihydroxyethyl-TPP  (chloroplast)
   Genes: ATTsu_0_2G44480

30. D-xylulose-5-phosphate:thiamin diphosphate glycolaldehydetransferase; (reversible), EC 2.2.1.1
   Glyceraldehyde 3-phosphate + alpha,beta-Dihydroxyethyl-TPP + 0.173354 prot_G00820 → ThPP, Thiamine pyrophosphate + 2 H+, proton + Xylulose 5-phosphate  (chloroplast)
   Genes: ATTsu_0_3G55980

31. D-xylulose-5-phosphate:thiamin diphosphate glycolaldehydetransferase;, EC 2.2.1.1
   ThPP, Thiamine pyrophosphate + 2 H+, proton + Xylulose 5-phosphate + 0.173354 prot_G00820 → Glyceraldehyde 3-phosphate + alpha,beta-Dihydroxyethyl-TPP  (chloroplast)
   Genes: ATTsu_0_3G55980

32. D-sedoheptulose-7-phosphate:thiamin diphosphate glycolaldehydetransferase (reversible), EC 2.2.1.1
   D-Ribose 5-phosphate + alpha,beta-Dihydroxyethyl-TPP + 0.173234 prot_G00593 → ThPP, Thiamine pyrophosphate + 2 H+, proton + Sedoheptulose 7-phosphate  (chloroplast)
   Genes: ATTsu_0_2G44480

33. D-sedoheptulose-7-phosphate:thiamin diphosphate glycolaldehydetransferase, EC 2.2.1.1
   ThPP, Thiamine pyrophosphate + 2 H+, proton + Sedoheptulose 7-phosphate + 0.173234 prot_G00593 → D-Ribose 5-phosphate + alpha,beta-Dihydroxyethyl-TPP  (chloroplast)
   Genes: ATTsu_0_2G44480

34. D-ribose-5-phosphate aldose-ketose-isomerase, EC 5.3.1.6
   D-Ribose 5-phosphate + 0.000129957 prot_G00727 → Ribulose 5-phosphate  (chloroplast)
   Genes: ATTsu_0_3G13950

35. D-ribose-5-phosphate aldose-ketose-isomerase (reversible), EC 5.3.1.6
   Ribulose 5-phosphate + 0.00196447 prot_G00727 → D-Ribose 5-phosphate  (chloroplast)
   Genes: ATTsu_0_3G13950

36. D-sedoheptulose-7-phosphate:thiamin diphosphate glycolaldehydetransferase (reversible), EC 2.2.1.1
   D-Ribose 5-phosphate + alpha,beta-Dihydroxyethyl-TPP + 0.173354 prot_G00820 → ThPP, Thiamine pyrophosphate + 2 H+, proton + Sedoheptulose 7-phosphate  (chloroplast)
   Genes: ATTsu_0_3G55980

37. D-sedoheptulose-7-phosphate:thiamin diphosphate glycolaldehydetransferase, EC 2.2.1.1
   ThPP, Thiamine pyrophosphate + 2 H+, proton + Sedoheptulose 7-phosphate + 0.173354 prot_G00820 → D-Ribose 5-phosphate + alpha,beta-Dihydroxyethyl-TPP  (chloroplast)
   Genes: ATTsu_0_3G55980

38. Ru5P kinase, EC 2.7.1.19
   Adenosine 5-triphosphate + Ribulose 5-phosphate + 0.0168559 prot_G00155 → Adenosine 5-diphosphate + H+, proton + Ribulose 1,5-bisphosphate  (chloroplast)
   Genes: ATTsu_0_1G38650

39. ATP:3-phospho-D-glycerate 1-phosphotransferase (reversible), EC 2.7.2.3
   Adenosine 5-diphosphate + 3-Phospho-D-glyceroyl phosphate + 0.00435667 prot_G00015 → Adenosine 5-triphosphate + 3-Phosphoglycerate  (chloroplast)
   Genes: ATTsu_0_1G51550

40. ATP:3-phospho-D-glycerate 1-phosphotransferase, EC 2.7.2.3
   Adenosine 5-triphosphate + 3-Phosphoglycerate + 0.135432 prot_G00015 → Adenosine 5-diphosphate + 3-Phospho-D-glyceroyl phosphate  (chloroplast)
   Genes: ATTsu_0_1G51550

41. ATP:3-phospho-D-glycerate 1-phosphotransferase (reversible), EC 2.7.2.3
   Adenosine 5-diphosphate + 3-Phospho-D-glyceroyl phosphate + 0.00436922 prot_G00713 → Adenosine 5-triphosphate + 3-Phosphoglycerate  (chloroplast)
   Genes: ATTsu_0_3G21660

42. ATP:3-phospho-D-glycerate 1-phosphotransferase, EC 2.7.2.3
   Adenosine 5-triphosphate + 3-Phosphoglycerate + 0.135823 prot_G00713 → Adenosine 5-diphosphate + 3-Phospho-D-glyceroyl phosphate  (chloroplast)
   Genes: ATTsu_0_3G21660

43. RuBisCO, EC 4.1.1.39
   H2O, water + Ribulose 1,5-bisphosphate + CO2, carbon dioxide + 1.15257 prot_G01447 + 3.58774 prot_O03042 → 2 H+, proton + 2 3-Phosphoglycerate + rubisco carboxylation/oxygenation constraint  (chloroplast)
   Genes: ATTsu_0_5G38070 and AtCg00490

44. sedoheptulose 1,7-bisphosphate D-glyceraldehyde-3-phosphate-lyase (reversible), EC 4.1.2.13
   glycerone phosphate + Erythrose 4-phosphate + 1.22417 prot_G00497 → Sedoheptulose 1,7-bisphosphate  (chloroplast)
   Genes: ATTsu_0_2G10150

45. sedoheptulose 1,7-bisphosphate D-glyceraldehyde-3-phosphate-lyase, EC 4.1.2.13
   Sedoheptulose 1,7-bisphosphate + 3264.44 prot_G00497 → glycerone phosphate + Erythrose 4-phosphate  (chloroplast)
   Genes: ATTsu_0_2G10150

46. sedoheptulose 1,7-bisphosphate D-glyceraldehyde-3-phosphate-lyase (reversible), EC 4.1.2.13
   glycerone phosphate + Erythrose 4-phosphate + 1.24014 prot_G00603 → Sedoheptulose 1,7-bisphosphate  (chloroplast)
   Genes: ATTsu_0_2G21220

47. sedoheptulose 1,7-bisphosphate D-glyceraldehyde-3-phosphate-lyase, EC 4.1.2.13
   Sedoheptulose 1,7-bisphosphate + 3307.04 prot_G00603 → glycerone phosphate + Erythrose 4-phosphate  (chloroplast)
   Genes: ATTsu_0_2G21220

48. sedoheptulose 1,7-bisphosphate D-glyceraldehyde-3-phosphate-lyase (reversible), EC 4.1.2.13
   glycerone phosphate + Erythrose 4-phosphate + 1.24274 prot_G01191 → Sedoheptulose 1,7-bisphosphate  (chloroplast)
   Genes: ATTsu_0_4G46170

49. sedoheptulose 1,7-bisphosphate D-glyceraldehyde-3-phosphate-lyase, EC 4.1.2.13
   Sedoheptulose 1,7-bisphosphate + 3313.98 prot_G01191 → glycerone phosphate + Erythrose 4-phosphate  (chloroplast)
   Genes: ATTsu_0_4G46170

50. Sedoheptulose 1,7-bisphosphate 1-phosphohydrolase, EC 3.1.3.11, 3.1.3.37
   H2O, water + Sedoheptulose 1,7-bisphosphate + 2.33294 prot_G00948 → Orthophosphate + Sedoheptulose 7-phosphate  (chloroplast)
   Genes: ATTsu_0_3G51430

51. (S)-malate:NADP+ oxidoreductase, EC 1.1.1.82
   NADP+ + Malate + 0.00736568 prot_G01212 → NADPH + Oxaloacetate + H+, proton  (chloroplast)
   Genes: ATTsu_0_5G57140

52. L-Aspartate:2-oxoglutarate aminotransferase (reversible), EC 2.6.1.1
   Glutamate + Oxaloacetate + 0.0205236 prot_G00598 → alpha-Ketoglutarate, 2-Oxoglutarate + Aspartate  (chloroplast)
   Genes: ATTsu_0_2G22060

53. L-Aspartate:2-oxoglutarate aminotransferase, EC 2.6.1.1
   alpha-Ketoglutarate, 2-Oxoglutarate + Aspartate + 0.0205236 prot_G00598 → Glutamate + Oxaloacetate  (chloroplast)
   Genes: ATTsu_0_2G22060

54. L-Aspartate:2-oxoglutarate aminotransferase (reversible), EC 2.6.1.1
   Glutamate + Oxaloacetate + 0.0206335 prot_G01001 → alpha-Ketoglutarate, 2-Oxoglutarate + Aspartate  (chloroplast)
   Genes: ATTsu_0_4G39200

55. L-Aspartate:2-oxoglutarate aminotransferase, EC 2.6.1.1
   alpha-Ketoglutarate, 2-Oxoglutarate + Aspartate + 0.0206335 prot_G01001 → Glutamate + Oxaloacetate  (chloroplast)
   Genes: ATTsu_0_4G39200

Genes: ATTsu_0_1G71890, ATTsu_0_5G57140, ATTsu_0_2G22060, ATTsu_0_4G39200, ATTsu_0_3G49730, ATTsu_0_2G21050, ATTsu_0_3G13950, ATTsu_0_1G25060, ATTsu_0_1G71670, ATTsu_0_3G35650, ATTsu_0_1G21790, ATTsu_0_1G42230, ATTsu_0_2G44480, ATTsu_0_3G55980, ATTsu_0_2G10150, ATTsu_0_2G21220, ATTsu_0_4G46170, ATTsu_0_1G51550, ATTsu_0_3G21660, ATTsu_0_3G51430, ATTsu_0_1G59890, AtCg00490, ATTsu_0_5G38060, ATTsu_0_5G38070, ATTsu_0_1G38650

Subsystem: Calvin-Benson cycle